Accumulibacter_sp__SK-11_SEED_model (sandialabs/RetSynth): Pantothenate and CoA biosynthesis
Organism: an organism or community that the file does not name
8 reactions and 6 genes.
The model file names no subsystems; reactions are grouped by the subsystem or pathway that their identifiers have in BiGG, VMH, KEGG or MetaCyc, so a group may be only a fragment of its pathway.

1. 2,3-Dihydroxy-3-methylbutanoate hydro-lyase (rxn00898_c0), EC 4.2.1.9
   2,3-Dihydroxy-isovalerate => 3-Methyl-2-oxobutanoate + H2O  (cytosol_0)
   Genes: kb|g.215461.CDS.1583

2. ATP:pantothenate 4'-phosphotransferase (rxn12510_c0), EC 2.7.1.33
   ATP + PAN <=> 4-phosphopantothenate + ADP  (cytosol_0)
   Genes: kb|g.215461.CDS.3453

3. phosphopantothenate-cysteine ligase (rxn09177_c0), EC 6.3.2.5
   L-Cysteine + 4-phosphopantothenate + CTP => PPi + (R)-4'-Phosphopantothenoyl-L-cysteine + CMP  (cytosol_0)
   Genes: kb|g.215461.CDS.2217

4. N-[(R)-4'-Phosphopantothenoyl]-L-cysteine carboxy-lyase (rxn02341_c0), EC 4.1.1.36
   H+ + (R)-4'-Phosphopantothenoyl-L-cysteine => CO2 + Phosphopantetheine  (cytosol_0)
   Genes: kb|g.215461.CDS.2217 and kb|g.215461.CDS.2217

5. ATP:pantetheine-4'-phosphate adenylyltransferase (rxn02175_c0), EC 2.7.7.3
   ATP + Phosphopantetheine <=> Dephospho-CoA + PPi  (cytosol_0)
   Genes: kb|g.215461.CDS.1448

6. ATP:dephospho-CoA 3'-phosphotransferase (rxn00100_c0), EC 2.7.1.24
   Dephospho-CoA + ATP => CoA + ADP  (cytosol_0)
   Genes: kb|g.215461.CDS.943

7. 4 Phosphopantothenate L cysteine ligase (rxn12512_c0), EC 6.3.2.5
   ATP + L-Cysteine + 4-phosphopantothenate => AMP + PPi + (R)-4'-Phosphopantothenoyl-L-cysteine  (cytosol_0)
   Genes: kb|g.215461.CDS.2217

8. CoA:apo-[acyl-carrier-protein] pantetheinephosphotransferase (rxn06023_c0), EC 2.7.8.7
   apo-ACP + CoA <=> ACP + Adenosine 3-5-bisphosphate  (cytosol_0)
   Genes: kb|g.215461.CDS.1351

Genes: kb|g.215461.CDS.943, kb|g.215461.CDS.2217, kb|g.215461.CDS.1583, kb|g.215461.CDS.3453, kb|g.215461.CDS.1351, kb|g.215461.CDS.1448